The Consensus Genome-Scale Metabolic Model of Yeast (vttresearch/Comp2GPR): Tyrosine metabolism
Organism: Saccharomyces cerevisiae S288C
10 reactions and 2 genes.

reaction | equation | compartment | EC | gene rule | PMID
aldehyde dehydrogenase (tryptophol, NAD) | H+ + indol-3-ylacetaldehyde + NADH -> NAD + tryptophol | cytoplasm | 1.1.1.-, 1.1.1.1, 1.1.1.284 | - | 12702265
aldehyde dehydrogenase (tryptophol, NAD) | H+ + indol-3-ylacetaldehyde + NADH -> NAD + tryptophol | mitochondrion | 1.1.1.1 | - | 12499363
formaldehyde dehydrogenase | formaldehyde + glutathione + NAD -> H+ + NADH + S-formylglutathione | cytoplasm | 1.1.1.-, 1.1.1.1, 1.1.1.284 | - | -
tyrosine transaminase | 3-(4-hydroxyphenyl)pyruvate + L-glutamate <-> 2-oxoglutarate + L-tyrosine | cytoplasm | 2.6.1.39, 2.6.1.57 | ARO9 [YHR137W] or ARO8 [YGL202W] | 9491082, 9491083
tyrosine transaminase | 3-(4-hydroxyphenyl)pyruvate + L-glutamate -> 2-oxoglutarate + L-tyrosine | peroxisome | 2.6.1.1 | - | -
acid phosphatase / phosphotransferase | H2O + O(4)-phospho-L-tyrosine -> L-tyrosine + phosphate | cytoplasm | - | - | -
4-Hydroxyphenylpyruvate:oxygen oxidoreductase (hydroxylating,decarboxylating) | 3-(4-hydroxyphenyl)pyruvate + oxygen -> CO2 + homogentisate | cytoplasm | 1.13.11.27 | - | -
Homogentisate:oxygen 1,2-oxidoreductase (decyclizing) | oxygen + homogentisate -> H+ + 4-maleylacetoacetate | cytoplasm | 1.13.11.5 | - | -
4-Maleylacetoacetate cis-trans-isomerase | 4-maleylacetoacetate -> 4-fumarylacetoacetate | cytoplasm | 5.2.1.2 | - | -
4-fumarylacetoacetate fumarylhydrolase | H2O + 4-fumarylacetoacetate -> fumarate + H+ + acetoacetate | cytoplasm | 3.7.1.2 | - | -

Genes: ARO9, ARO8